Transport [erm, er] in Saccharomyces cerevisiae S288C
Subsystem of The Consensus Genome-Scale Metabolic Model of Yeast (hongzhonglu/digital_cell_course), a genome-scale metabolic model of Saccharomyces cerevisiae S288C. It holds 5 reactions and 1 gene.

1. lignoceric acid transport, ER membrane-ER
   lignoceric acid [endoplasmic reticulum membrane] <-> lignoceric acid [endoplasmic reticulum]

2. cerotic acid transport, ER membrane-ER
   cerotic acid [endoplasmic reticulum membrane] <-> cerotic acid [endoplasmic reticulum]

3. ergosterol transport, ER-ER membrane
   ergosterol [endoplasmic reticulum] <-> ergosterol [endoplasmic reticulum membrane]

4. phosphate transport, ER-ER membrane
   phosphate [endoplasmic reticulum] -> phosphate [endoplasmic reticulum membrane]

5. Probable ATP-dependent permease
   cholesterol [endoplasmic reticulum] <-> cholesterol [endoplasmic reticulum membrane]
   Genes: ADP1 [YCR011C]
   Note: added after new annotation (PR #142)